A KEGG organism pathway
Organism: Clostridium botulinum A ATCC 3502 (Prokaryotes > Bacteria > Clostridia > Clostridium)
Genes are placed on KEGG's reference pathway by orthology. The organism may not use every step.
Only part of this genome's gene assignments is listed here.

[Reaction sequence 1]
Step 1: D-Fructose 6-phosphate + D-Glyceraldehyde 3-phosphate <=> D-Erythrose 4-phosphate + D-Xylulose 5-phosphate (R01067, EC 2.2.1.1). Catalysed by transketolase: tkt' (CBO3394), tkt (CBO3395).
Step 2: D-Erythrose 4-phosphate + D-Fructose 6-phosphate <=> Sedoheptulose 7-phosphate + D-Glyceraldehyde 3-phosphate. Sedoheptulose 7-phosphate + D-Glyceraldehyde 3-phosphate <=> D-Erythrose 4-phosphate + D-Fructose 6-phosphate (R08575, EC 2.2.1.2). Catalysed by transaldolase: tal (CBO1292), CBO2153.
Step 3: Sedoheptulose 7-phosphate + D-Glyceraldehyde 3-phosphate <=> D-Ribose 5-phosphate + D-Xylulose 5-phosphate (R01641, EC 2.2.1.1). Catalysed by transketolase: tkt', tkt.
Step 4: D-Xylulose 5-phosphate <=> D-Ribulose 5-phosphate. D-Ribulose 5-phosphate <=> D-Xylulose 5-phosphate (R01529, EC 5.1.3.1). Catalysed by ribulose-phosphate 3-epimerase: CBO2502.
Step 5: D-Ribulose 5-phosphate <=> D-Ribose 5-phosphate. D-Ribose 5-phosphate <=> D-Ribulose 5-phosphate (R01056, EC 5.3.1.6). Catalysed by ribose 5-phosphate isomerase B: rpiB (CBO0144).

[Reaction sequence 2]
Step 1: Acetyl-CoA <=> Acetyl phosphate. Acetyl-CoA + Orthophosphate <=> CoA + Acetyl phosphate (R00230, EC 2.3.1.8). Catalysed by phosphate acetyltransferase: ptA (CBO2459); putative phosphotransacetylase: CBO2107.
Step 2: Acetyl phosphate <=> Acetate. ATP + Acetate <=> ADP + Acetyl phosphate (R00315, EC 2.7.2.1). Catalysed by acetate kinase: ackA (CBO2458).

[Reaction sequence 3 (genes listed for only part of it)]
Step 1: CO2 + D-Ribulose 1,5-bisphosphate <=> 3-Phospho-D-glycerate. Reaction R00024.
Step 2: 3-Phospho-D-glycerate <=> 3-Phospho-D-glyceroyl phosphate. ATP + 3-Phospho-D-glycerate <=> ADP + 3-Phospho-D-glyceroyl phosphate (R01512, EC 2.7.2.3). Catalysed by phosphoglycerate kinase: pgK (CBO0227).
Step 3: 3-Phospho-D-glyceroyl phosphate <=> D-Glyceraldehyde 3-phosphate. D-Glyceraldehyde 3-phosphate + Orthophosphate + NAD+ <=> 3-Phospho-D-glyceroyl phosphate + NADH + H+ (R01061, EC 1.2.1.12, 1.2.1.59). Catalysed by glyceraldehyde 3-phosphate dehydrogenase (phosphorylating): gap1 (CBO0226); glyceraldehyde-3-phosphate dehydrogenase (NAD(P)+) (phosphorylating): gapA2 (CBO1095). Alternatively: D-Glyceraldehyde 3-phosphate + Orthophosphate + NADP+ <=> 3-Phospho-D-glyceroyl phosphate + NADPH + H+ (R01063, EC 1.2.1.59). Catalysed by glyceraldehyde-3-phosphate dehydrogenase (NAD(P)+) (phosphorylating): gapA2.
Step 4: D-Glyceraldehyde 3-phosphate <=> Glycerone phosphate (R01015, EC 5.3.1.1). Catalysed by triosephosphate isomerase (TIM): tpiA (CBO0228).
Step 5: D-Glyceraldehyde 3-phosphate + Glycerone phosphate <=> D-Fructose 1,6-bisphosphate. D-Fructose 1,6-bisphosphate <=> Glycerone phosphate + D-Glyceraldehyde 3-phosphate (R01068, EC 4.1.2.13). Catalysed by fructose-bisphosphate aldolase, class II: CBO0193.
Step 6: D-Fructose 1,6-bisphosphate <=> D-Fructose 6-phosphate. D-Fructose 1,6-bisphosphate + H2O <=> D-Fructose 6-phosphate + Orthophosphate (R00762, EC 3.1.3.11). Catalysed by fructose-1,6-bisphosphatase II: CBO2616; fructose-1,6-bisphosphatase III: fbp (CBO0516).
Step 7: D-Fructose 6-phosphate + D-Glyceraldehyde 3-phosphate <=> D-Erythrose 4-phosphate + D-Xylulose 5-phosphate. Reaction R01067 (tkt', tkt), as in step 1 of reaction sequence 1.
Step 8: D-Erythrose 4-phosphate + Glycerone phosphate <=> Sedoheptulose 1,7-bisphosphate. Sedoheptulose 1,7-bisphosphate <=> Glycerone phosphate + D-Erythrose 4-phosphate (R01829, EC 4.1.2.13). Catalysed by fructose-bisphosphate aldolase, class II: CBO0193.
Step 9: From the product of step 7: D-Erythrose 4-phosphate + D-Fructose 6-phosphate <=> Sedoheptulose 7-phosphate + D-Glyceraldehyde 3-phosphate. Reaction R08575 (tal, CBO2153), as in step 2 of reaction sequence 1.
Step 10: From the product of step 8: Sedoheptulose 1,7-bisphosphate <=> Sedoheptulose 7-phosphate. Reaction R01845.
Step 11: Sedoheptulose 7-phosphate + D-Glyceraldehyde 3-phosphate <=> D-Ribose 5-phosphate + D-Xylulose 5-phosphate. Reaction R01641 (tkt', tkt), as in step 3 of reaction sequence 1.
Step 12: D-Ribose 5-phosphate <=> D-Ribulose 5-phosphate. Reaction R01056 (rpiB), as in step 5 of reaction sequence 1.
Step 13: From the product of step 11: D-Xylulose 5-phosphate <=> D-Ribulose 5-phosphate. Reaction R01529 (CBO2502), as in step 4 of reaction sequence 1.
Step 14: D-Ribulose 5-phosphate <=> D-Ribulose 1,5-bisphosphate. Reaction R01523.

[Reaction sequence 4 (genes listed for only part of it)]
Step 1: beta-D-Glucose 6-phosphate <=> D-Glucono-1,5-lactone 6-phosphate. Reaction R02736 or R10907.
Step 2: D-Glucono-1,5-lactone 6-phosphate <=> 6-Phospho-D-gluconate. Reaction R02035.
Step 3: 6-Phospho-D-gluconate <=> D-Ribulose 5-phosphate. Reaction R01528 or R10221.
Step 4: D-Ribulose 5-phosphate <=> D-Xylulose 5-phosphate. Reaction R01529 (CBO2502), as in step 4 of reaction sequence 1.
Step 5: From the product of step 3: D-Ribulose 5-phosphate <=> D-Ribose 5-phosphate. Reaction R01056 (rpiB), as in step 5 of reaction sequence 1.
Step 6: D-Ribose 5-phosphate + D-Xylulose 5-phosphate <=> Sedoheptulose 7-phosphate + D-Glyceraldehyde 3-phosphate. Reaction R01641 (tkt', tkt), as in step 3 of reaction sequence 1.
Step 7: Sedoheptulose 7-phosphate + D-Glyceraldehyde 3-phosphate <=> D-Erythrose 4-phosphate + D-Fructose 6-phosphate. Reaction R08575 (tal, CBO2153), as in step 2 of reaction sequence 1.
Step 8: D-Erythrose 4-phosphate + D-Xylulose 5-phosphate <=> D-Fructose 6-phosphate + D-Glyceraldehyde 3-phosphate. Reaction R01067 (tkt', tkt), as in step 1 of reaction sequence 1.
Step 9: D-Fructose 6-phosphate <=> alpha-D-Glucose 6-phosphate. alpha-D-Glucose 6-phosphate <=> D-Fructose 6-phosphate (R13199, EC 5.3.1.9). Catalysed by glucose-6-phosphate isomerase: pgi (CBO3278).
Step 10: alpha-D-Glucose 6-phosphate <=> beta-D-Glucose 6-phosphate (R02739, EC 5.3.1.9). Catalysed by glucose-6-phosphate isomerase: pgi.

[Reaction sequence 5 (genes listed for only part of it)]
Step 1: CO2 <=> CO. CO + H2O + 2 Oxidized ferredoxin <=> CO2 + 2 Reduced ferredoxin + 2 H+ (R07157, EC 1.2.7.4). Catalysed by anaerobic carbon-monoxide dehydrogenase iron sulfur subunit: CBO1332; anaerobic carbon-monoxide dehydrogenase catalytic subunit: CBO1331, CBO2218.
Step 2: From the substrate of step 1: CO2 <=> Formate. Reaction R00134 or R12754.
Step 3: Formate + Tetrahydrofolate <=> 10-Formyltetrahydrofolate. Tetrahydrofolate + Formate + ATP <=> ADP + Orthophosphate + 10-Formyltetrahydrofolate (R00943, EC 6.3.4.3). Catalysed by formate--tetrahydrofolate ligase: fhs (CBO3523).
Step 4: 10-Formyltetrahydrofolate <=> 5,10-Methenyltetrahydrofolate. 5,10-Methenyltetrahydrofolate + H2O <=> 10-Formyltetrahydrofolate + H+ (R01655, EC 3.5.4.9). Catalysed by methylenetetrahydrofolate dehydrogenase (NADP+) / methenyltetrahydrofolate cyclohydrolase: CBO1172.
Step 5: 5,10-Methenyltetrahydrofolate <=> 5,10-Methylenetetrahydrofolate. 5,10-Methylenetetrahydrofolate + NADP+ <=> 5,10-Methenyltetrahydrofolate + NADPH (R01220, EC 1.5.1.5). Catalysed by methylenetetrahydrofolate dehydrogenase (NADP+) / methenyltetrahydrofolate cyclohydrolase: CBO1172.
Step 6: 5,10-Methylenetetrahydrofolate <=> 5-Methyltetrahydrofolate. 5-Methyltetrahydrofolate + NAD+ <=> 5,10-Methylenetetrahydrofolate + NADH + H+ (R07168, EC 1.5.1.54). Catalysed by methylenetetrahydrofolate reductase (NADH): metF (CBO1621).
Step 7: CO + 5-Methyltetrahydrofolate <=> Tetrahydrofolate + Acetyl-CoA. Reaction R02289 then R08433 or R10243.

[Reaction sequence 6 (genes listed for only part of it)]
Step 1: D-Gluconic acid <=> 2-Dehydro-3-deoxy-D-gluconate. Reaction R01538.
Step 2: 2-Dehydro-3-deoxy-D-gluconate <=> 2-Dehydro-3-deoxy-6-phospho-D-gluconate. ATP + 2-Dehydro-3-deoxy-D-gluconate <=> ADP + 2-Dehydro-3-deoxy-6-phospho-D-gluconate (R01541, EC 2.7.1.45). Catalysed by 2-dehydro-3-deoxygluconokinase: kdgK (CBO0293).
Step 3: 2-Dehydro-3-deoxy-6-phospho-D-gluconate <=> D-Glyceraldehyde 3-phosphate + Pyruvate (R05605, EC 4.1.2.14). Catalysed by 2-dehydro-3-deoxyphosphogluconate aldolase / (4S)-4-hydroxy-2-oxoglutarate aldolase: kdgA (CBO0292).
Step 4: D-Glyceraldehyde 3-phosphate <=> 3-Phospho-D-glyceroyl phosphate. Reaction R01061 (gap1, gapA2), as in step 3 of reaction sequence 3. Alternatively: Reaction R01063 (gapA2), as in step 3 of reaction sequence 3.
Step 5: 3-Phospho-D-glyceroyl phosphate <=> 3-Phospho-D-glycerate. Reaction R01512 (pgK), as in step 2 of reaction sequence 3.

[Further reactions]
Acetyl-CoA <=> Malonyl-CoA. ATP + Acetyl-CoA + HCO3- <=> ADP + Orthophosphate + Malonyl-CoA (R00742, EC 6.4.1.2). Catalysed by acetyl-CoA carboxylase, biotin carboxylase subunit: accC (CBO3596); acetyl-CoA carboxylase carboxyl transferase subunit alpha: accA (CBO3594); acetyl-CoA carboxylase carboxyl transferase subunit beta: accD (CBO3595); acetyl-CoA carboxylase biotin carboxyl carrier protein: accB (CBO3598).
Fumarate <=> (S)-Malate. (S)-Malate <=> Fumarate + H2O (R01082, EC 4.2.1.2). Catalysed by fumarate hydratase subunit alpha: fumA (CBO3442); fumarate hydratase subunit beta: fumA' (CBO3441).
Acetoacetyl-CoA <=> Acetyl-CoA. 2 Acetyl-CoA <=> CoA + Acetoacetyl-CoA (R00238, EC 2.3.1.9). Catalysed by acetyl-CoA C-acetyltransferase: thl (CBO3200).
Acetaldehyde <=> Acetyl-CoA. Acetaldehyde + CoA + NAD+ <=> Acetyl-CoA + NADH + H+ (R00228, EC 1.2.1.10). Catalysed by acetaldehyde dehydrogenase (acetylating): eutE (CBO2108); acetaldehyde dehydrogenase / alcohol dehydrogenase: adhE (CBO0345).
Acetyl-CoA <=> Pyruvate. 2 Reduced ferredoxin + Acetyl-CoA + CO2 + 2 H+ <=> 2 Oxidized ferredoxin + Pyruvate + CoA (R01196, EC 1.2.7.1, 1.2.7.11). Catalysed by 2-oxoglutarate/2-oxoacid ferredoxin oxidoreductase subunit alpha: CBO3423; 2-oxoglutarate/2-oxoacid ferredoxin oxidoreductase subunit beta: CBO3422; pyruvate-ferredoxin/flavodoxin oxidoreductase: nifJ1 (CBO1192), nifJ2 (CBO2760).
Acetyl-CoA <=> Pyruvate. Pyruvate + CoA + Oxidized flavodoxin <=> Acetyl-CoA + CO2 + Reduced flavodoxin (R10866, EC 1.2.8.1). Catalysed by pyruvate-ferredoxin/flavodoxin oxidoreductase: nifJ1, nifJ2.
Pyruvate <=> Phosphoenolpyruvate. ATP + Pyruvate + Orthophosphate <=> AMP + Phosphoenolpyruvate + Diphosphate (R00206, EC 2.7.9.1). Catalysed by pyruvate, orthophosphate dikinase: ppdK (CBO2942).
Pyruvate <=> Oxaloacetate. ATP + Pyruvate + HCO3- <=> ADP + Orthophosphate + Oxaloacetate (R00344, EC 6.4.1.1). Catalysed by pyruvate carboxylase: CBO3312.
Succinyl-CoA <=> 2-Oxoglutarate. 2 Reduced ferredoxin + Succinyl-CoA + CO2 + 2 H+ <=> 2 Oxidized ferredoxin + 2-Oxoglutarate + CoA (R01197, EC 1.2.7.11, 1.2.7.3). Catalysed by 2-oxoglutarate/2-oxoacid ferredoxin oxidoreductase subunit alpha: CBO3423; 2-oxoglutarate/2-oxoacid ferredoxin oxidoreductase subunit beta: CBO3422; 2-oxoglutarate ferredoxin oxidoreductase subunit delta: CBO3424; 2-oxoglutarate ferredoxin oxidoreductase subunit gamma: CBO3421.
Isocitrate <=> cis-Aconitate. Isocitrate <=> cis-Aconitate + H2O (R01900, EC 4.2.1.3). Catalysed by aconitate hydratase: CBO0418.
cis-Aconitate <=> Citrate. Citrate <=> cis-Aconitate + H2O (R01325, EC 4.2.1.3). Catalysed by aconitate hydratase: CBO0418.
Oxaloacetate + Acetyl-CoA <=> Citrate. Citrate + CoA <=> Acetyl-CoA + H2O + Oxaloacetate (R00351, EC 2.3.3.3). Catalysed by citrate (Re)-synthase: CBO0417.
2-Oxoglutarate <=> L-Glutamate. L-Glutamate + NADP+ + H2O <=> 2-Oxoglutarate + Ammonia + NADPH + H+ (R00248, EC 1.4.1.13). Catalysed by glutamate synthase (NADPH) small chain: gltD (CBO1645), CBO3304.
Glycine <=> L-Serine. 5,10-Methylenetetrahydrofolate + Glycine + H2O <=> Tetrahydrofolate + L-Serine (R00945, EC 2.1.2.1). Catalysed by glycine hydroxymethyltransferase: glyA (CBO2595).
D-Glycerate <=> 2-Phospho-D-glycerate. D-Glycerate + ATP <=> 2-Phospho-D-glycerate + ADP (R08572, EC 2.7.1.165). Catalysed by glycerate 2-kinase: CBO2235.
2-Phospho-D-glycerate <=> Phosphoenolpyruvate. 2-Phospho-D-glycerate <=> Phosphoenolpyruvate + H2O (R00658, EC 4.2.1.11). Catalysed by enolase 1/2/3: eno (CBO0230).
(3S)-3-Hydroxyadipyl-CoA <=> 3-Oxoadipyl-CoA. (3S)-3-Hydroxyadipyl-CoA + NAD+ <=> 3-Oxoadipyl-CoA + NADH + H+ (R06941, EC 1.1.1.157). Catalysed by 3-hydroxybutyryl-CoA dehydrogenase: hbd (CBO3201).
CO2 <=> Formylmethanofuran. Formylmethanofuran + 2 Oxidized ferredoxin + H2O <=> Methanofuran + 2 Reduced ferredoxin + CO2 + 2 H+ (R03015, EC 1.2.7.12). Catalysed by formylmethanofuran dehydrogenase subunit E: CBO1674.
(2R)-O-Phospho-3-sulfolactate <=> (2R)-3-Sulfolactate. (2R)-O-Phospho-3-sulfolactate + H2O <=> (2R)-3-Sulfolactate + Orthophosphate (R05789, EC 3.1.3.71). Catalysed by 2-phosphosulfolactate phosphatase: CBO3553.
D-Glyceraldehyde <=> D-Glycerate. D-Glyceraldehyde + H2O + Oxidized ferredoxin <=> D-Glycerate + H+ + Reduced ferredoxin (R08571, EC 1.2.7.5). Catalysed by aldehyde:ferredoxin oxidoreductase: aorA (CBO1935).
L-Aspartate <=> 4-Phospho-L-aspartate. ATP + L-Aspartate <=> ADP + 4-Phospho-L-aspartate (R00480, EC 2.7.2.4). Catalysed by aspartate kinase: lysC (CBO1640), CBO2410, lysC (CBO3337).
4-Phospho-L-aspartate <=> L-Aspartate 4-semialdehyde. L-Aspartate 4-semialdehyde + Orthophosphate + NADP+ <=> 4-Phospho-L-aspartate + NADPH + H+ (R02291, EC 1.2.1.11). Catalysed by aspartate-semialdehyde dehydrogenase: asd (CBO3151).
Ascorbate <=> L-Ascorbate 6-phosphate. Protein N(pi)-phospho-L-histidine + Ascorbate <=> Protein histidine + L-Ascorbate 6-phosphate (R07671, EC 2.7.1.194). Catalysed by ascorbate PTS system EIIA or EIIAB component: CBO2152; ascorbate PTS system EIIB component: CBO2151; ascorbate PTS system EIIC component: CBO2150.
Dimethylamine <=> 2-(Methylthio)ethanesulfonate. Dimethylamine + Coenzyme M <=> 2-(Methylthio)ethanesulfonate + Methylamine (R09999, EC 2.1.1.247, 2.1.1.249). Catalysed by dimethylamine corrinoid protein: mtbC (CBO1494).
D-Fructose 6-phosphate <=> D-Fructose 1,6-bisphosphate. ATP + D-Fructose 6-phosphate <=> ADP + D-Fructose 1,6-bisphosphate (R00756, EC 2.7.1.11). Catalysed by 6-phosphofructokinase 1: pfkA (CBO3373).
Sulfite <=> Hydrogen sulfide. Hydrogen sulfide + 3 NADP+ + 3 H2O <=> Sulfite + 3 NADPH + 3 H+ (R00858, EC 1.8.1.2). Catalysed by anaerobic sulfite reductase subunit C: asrC (CBO0959); anaerobic sulfite reductase subunit A: asrA (CBO0957); anaerobic sulfite reductase subunit B: asrB (CBO0958).
Acetaldehyde <=> Acetate. Acetaldehyde + NAD+ + H2O <=> Acetate + NADH + H+ (R00710, EC 1.2.1.3). Catalysed by aldehyde dehydrogenase (NAD+): aldH (CBO1099).
Acetylene <=> Ethylene. Acetylene + Reduced ferredoxin + 2 H+ + ATP + H2O <=> Ethylene + Oxidized ferredoxin + ADP + Orthophosphate (R05496, EC 1.18.6.1). Catalysed by nitrogenase iron protein NifH: nifH (CBO0690).
Pyruvate <=> Phosphoenolpyruvate. ATP + Pyruvate <=> ADP + Phosphoenolpyruvate (R00200, EC 2.7.1.40). Catalysed by pyruvate kinase: pykF (CBO3372).
Pyruvate <=> Acetyl-CoA. Pyruvate + CoA + NAD+ <=> Acetyl-CoA + CO2 + NADH + H+ (R00209, EC 1.2.1.104). Catalysed by dihydrolipoyl dehydrogenase: pdhD1 (CBO0700), acoL (CBO1634); pyruvate dehydrogenase E2 component (dihydrolipoyllysine-residue acetyltransferase): acoC (CBO1633).
Pyruvate <=> Acetyl-CoA. Acetyl-CoA + Formate <=> CoA + Pyruvate (R00212, EC 2.3.1.54). Catalysed by formate C-acetyltransferase: pflA (CBO3216).
(S)-3-Hydroxybutanoyl-CoA <=> Acetoacetyl-CoA. (S)-3-Hydroxybutanoyl-CoA + NADP+ <=> Acetoacetyl-CoA + NADPH + H+ (R01976, EC 1.1.1.157). Catalysed by 3-hydroxybutyryl-CoA dehydrogenase: hbd.
L-Glutamate <=> L-Glutamine. 2 L-Glutamate + NADP+ <=> L-Glutamine + 2-Oxoglutarate + NADPH + H+ (R00114, EC 1.4.1.13). Catalysed by glutamate synthase (NADPH) small chain: gltD, CBO3304.
L-Glutamate <=> 2-Oxoglutarate. L-Glutamate + NAD+ + H2O <=> 2-Oxoglutarate + Ammonia + NADH + H+ (R00243, EC 1.4.1.2). Catalysed by glutamate dehydrogenase: gluD (CBO1811).
2-Oxoglutarate <=> Succinyl-CoA. 2-Oxoglutarate + CoA + NAD+ <=> Succinyl-CoA + CO2 + NADH + H+ (R08549, EC 1.2.1.105). Catalysed by dihydrolipoyl dehydrogenase: pdhD1, acoL.
L-Glutamate <=> 4-Aminobutanoate. L-Glutamate <=> 4-Aminobutanoate + CO2 (R00261, EC 4.1.1.15). Catalysed by glutamate decarboxylase: gadA (CBO1917).
L-Glutamate <=> L-Glutamyl-tRNA(Glu). tRNA(Glu) + L-Glutamate + ATP <=> L-Glutamyl-tRNA(Glu) + Diphosphate + AMP (R05578, EC 6.1.1.17). Catalysed by glutamyl-tRNA synthetase: gltX (CBO1094).
5-Aminolevulinate <=> Porphobilinogen. 2 5-Aminolevulinate <=> Porphobilinogen + 2 H2O (R00036, EC 4.2.1.24). Catalysed by porphobilinogen synthase: hemB (CBO0923).
Porphobilinogen <=> Hydroxymethylbilane. 4 Porphobilinogen + H2O <=> Hydroxymethylbilane + 4 Ammonia (R00084, EC 2.5.1.61). Catalysed by hydroxymethylbilane synthase: hemC (CBO0920).
Hydroxymethylbilane <=> Uroporphyrinogen III. Hydroxymethylbilane <=> Uroporphyrinogen III + H2O (R03165, EC 4.2.1.75). Catalysed by uroporphyrinogen III methyltransferase / synthase: hemD (CBO0921).
Uroporphyrinogen III <=> Precorrin 2. 2 S-Adenosyl-L-methionine + Uroporphyrinogen III <=> 2 S-Adenosyl-L-homocysteine + Precorrin 2 (R03194, EC 2.1.1.107). Catalysed by uroporphyrinogen III methyltransferase / synthase: hemD.
Isocitrate <=> 2-Oxoglutarate. Isocitrate + NAD+ <=> 2-Oxoglutarate + CO2 + NADH + H+ (R00709, EC 1.1.1.41). Catalysed by isocitrate dehydrogenase (NAD+): CBO0419.
3-Phospho-D-glycerate <=> 3-Phosphonooxypyruvate. 3-Phospho-D-glycerate + NAD+ <=> 3-Phosphonooxypyruvate + NADH + H+ (R01513, EC 1.1.1.95). Catalysed by D-3-phosphoglycerate dehydrogenase / 2-oxoglutarate reductase: serA (CBO1127).
D-Glyceraldehyde 3-phosphate <=> 3-Phospho-D-glycerate. D-Glyceraldehyde 3-phosphate + NADP+ + H2O <=> 3-Phospho-D-glycerate + NADPH + H+ (R01058, EC 1.2.1.9). Catalysed by glyceraldehyde-3-phosphate dehydrogenase (NADP+): gapN (CBO1253).
D-Ribose 5-phosphate <=> 5-Phospho-alpha-D-ribose 1-diphosphate. ATP + D-Ribose 5-phosphate <=> AMP + 5-Phospho-alpha-D-ribose 1-diphosphate (R01049, EC 2.7.6.1). Catalysed by ribose-phosphate pyrophosphokinase: prsA (CBO3544).
L-Serine <=> O-Acetyl-L-serine. L-Serine + Acetyl-CoA <=> O-Acetyl-L-serine + CoA (R00586, EC 2.3.1.30). Catalysed by serine O-acetyltransferase: cysE (CBO0206).
Hydrogen sulfide + O-Acetyl-L-serine <=> Acetate + L-Cysteine. O-Acetyl-L-serine + Hydrogen sulfide <=> L-Cysteine + Acetate (R00897, EC 2.5.1.47). Catalysed by cysteine synthase: cysK1 (CBO0205), cysK (CBO0724), cysK2 (CBO1179).
L-Serine <=> 5,10-Methylenetetrahydromethanopterin. L-Serine + 5,6,7,8-Tetrahydromethanopterin <=> 5,10-Methylenetetrahydromethanopterin + Glycine + H2O (R09099, EC 2.1.2.1). Catalysed by glycine hydroxymethyltransferase: glyA.
2-Phospho-D-glycerate <=> 3-Phospho-D-glycerate (R01518, EC 5.4.2.12). Catalysed by 2,3-bisphosphoglycerate-independent phosphoglycerate mutase: gpmI (CBO0229).
alpha-D-Glucose 6-phosphate <=> beta-D-Fructose 6-phosphate (R02740, EC 5.3.1.9). Catalysed by glucose-6-phosphate isomerase: pgi.
Formylmethanofuran <=> Formate. Formylmethanofuran + H2O <=> Formate + Methanofuran (R08060, EC 1.2.7.12). Catalysed by formylmethanofuran dehydrogenase subunit E: CBO1674.
L-Aspartate 4-semialdehyde <=> (2S,4S)-4-Hydroxy-2,3,4,5-tetrahydrodipicolinate. L-Aspartate 4-semialdehyde + Pyruvate <=> (2S,4S)-4-Hydroxy-2,3,4,5-tetrahydrodipicolinate + H2O (R10147, EC 4.3.3.7). Catalysed by 4-hydroxy-tetrahydrodipicolinate synthase: dapA (CBO3152).
Xanthine <=> Urate. Xanthine + NAD+ + H2O <=> Urate + NADH + H+ (R02103, EC 1.17.1.4). Catalysed by xanthine dehydrogenase molybdenum-binding subunit: xdhA2 (CBO1285); xanthine dehydrogenase FAD-binding subunit: xdhB2 (CBO1286); xanthine dehydrogenase iron-sulfur-binding subunit: xdhC2 (CBO1287).
Ammonia <=> L-Glutamine. ATP + L-Glutamate + Ammonia <=> ADP + Orthophosphate + L-Glutamine (R00253, EC 6.3.1.2). Catalysed by glutamine synthetase: glnA (CBO3563).
3'-Phosphoadenylyl sulfate <=> Adenylyl sulfate. 3'-Phosphoadenylyl sulfate + H2O <=> Adenylyl sulfate + Orthophosphate (R00508, EC 3.1.3.7). Catalysed by bifunctional oligoribonuclease and PAP phosphatase NrnA: CBO2417.
Hydrogen sulfide <=> Sulfite. Sulfite + 3 NADH + 3 H+ <=> Hydrogen sulfide + 3 NAD+ + 3 H2O (R10146). Catalysed by anaerobic sulfite reductase subunit C: asrC; anaerobic sulfite reductase subunit A: asrA; anaerobic sulfite reductase subunit B: asrB.
Nitrogen <=> Ammonia. 16 ATP + Nitrogen + 8 Reduced ferredoxin + 8 H+ + 16 H2O <=> 16 Orthophosphate + 16 ADP + 8 Oxidized ferredoxin + 2 Ammonia + Hydrogen (R05185, EC 1.18.6.1). Catalysed by nitrogenase iron protein NifH: nifH.
Thiosulfate <=> Sulfite. Thiosulfate + Cyanide ion <=> Sulfite + Thiocyanate (R01931, EC 2.8.1.1). Catalysed by thiosulfate/3-mercaptopyruvate sulfurtransferase: sseA (CBO0792).
Carbamoyl phosphate <=> Ammonia + CO2. ATP + Ammonia + HCO3- <=> ADP + Carbamoyl phosphate + H2O (R00150, EC 2.7.2.2). Catalysed by carbamate kinase: arcC (CBO2594).
D-Glucose 1-phosphate <=> UDP-glucose. UTP + D-Glucose 1-phosphate <=> Diphosphate + UDP-glucose (R00289, EC 2.7.7.9). Catalysed by UTP--glucose-1-phosphate uridylyltransferase: gtaB (CBO3112).
(R)-Lactate <=> Pyruvate. (R)-Lactate + NAD+ <=> Pyruvate + NADH + H+ (R00704, EC 1.1.1.28). Catalysed by D-lactate dehydrogenase: ldhA1 (CBO3283).
Ethanol <=> Acetaldehyde. Ethanol + NAD+ <=> Acetaldehyde + NADH + H+ (R00754, EC 1.1.1.1). Catalysed by acetaldehyde dehydrogenase / alcohol dehydrogenase: adhE.
D-Fructose 1-phosphate <=> Glycerone phosphate. D-Fructose 1-phosphate <=> Glycerone phosphate + D-Glyceraldehyde (R02568, EC 4.1.2.13). Catalysed by fructose-bisphosphate aldolase, class II: CBO0193.
beta-D-Glucose <=> beta-D-Glucose 6-phosphate. ATP + beta-D-Glucose <=> ADP + beta-D-Glucose 6-phosphate (R01600, EC 2.7.1.2). Catalysed by glucokinase: glcK (CBO1602).
alpha-D-Glucose <=> alpha-D-Glucose 6-phosphate. ATP + alpha-D-Glucose <=> ADP + alpha-D-Glucose 6-phosphate (R01786, EC 2.7.1.2). Catalysed by glucokinase: glcK.
D-Glucose 1-phosphate <=> alpha-D-Glucose 6-phosphate (R00959, EC 5.4.2.2). Catalysed by phosphoglucomutase: pgcA (CBO3114), CBO3619.
Butanal <=> Butanoyl-CoA. Butanal + CoA + NAD+ <=> Butanoyl-CoA + NADH + H+ (R01172, EC 1.2.1.10). Catalysed by acetaldehyde dehydrogenase (acetylating): eutE; acetaldehyde dehydrogenase / alcohol dehydrogenase: adhE.
Butanoyl-CoA <=> Crotonoyl-CoA. Butanoyl-CoA + FAD <=> FADH2 + Crotonoyl-CoA (R01175, EC 1.3.8.1). Catalysed by butyryl-CoA dehydrogenase: bcd (CBO3199).
L-Homoserine <=> O-Phospho-L-homoserine. ATP + L-Homoserine <=> ADP + O-Phospho-L-homoserine (R01771, EC 2.7.1.39). Catalysed by homoserine kinase: thrB (CBO1639).
O-Phospho-L-homoserine <=> L-Threonine. O-Phospho-L-homoserine + H2O <=> L-Threonine + Orthophosphate (R01466, EC 4.2.3.1). Catalysed by threonine synthase: thrC (CBO1638).
L-Threonine <=> Glycine. L-Threonine <=> Glycine + Acetaldehyde (R00751, EC 4.1.2.48). Catalysed by threonine aldolase: CBO2233.
L-Homoserine <=> L-Aspartate 4-semialdehyde. L-Homoserine + NAD+ <=> L-Aspartate 4-semialdehyde + NADH + H+ (R01773, EC 1.1.1.3). Catalysed by homoserine dehydrogenase: hom (CBO1641), hom (CBO1875).
L-Homoserine <=> L-Aspartate 4-semialdehyde. L-Homoserine + NADP+ <=> L-Aspartate 4-semialdehyde + NADPH + H+ (R01775, EC 1.1.1.3). Catalysed by homoserine dehydrogenase: hom.
L-Homoserine <=> O-Succinyl-L-homoserine. Succinyl-CoA + L-Homoserine <=> CoA + O-Succinyl-L-homoserine (R01777, EC 2.3.1.46). Catalysed by homoserine O-succinyltransferase/O-acetyltransferase: metA (CBO1874).
(S)-Lactate <=> Pyruvate. (S)-Lactate + NAD+ <=> Pyruvate + NADH + H+ (R00703, EC 1.1.1.27). Catalysed by L-lactate dehydrogenase: ldh (CBO1519).
N-Succinyl-LL-2,6-diaminoheptanedioate <=> LL-2,6-Diaminoheptanedioate. N-Succinyl-LL-2,6-diaminoheptanedioate + H2O <=> Succinate + LL-2,6-Diaminoheptanedioate (R02734, EC 3.5.1.18). Catalysed by succinyl-diaminopimelate desuccinylase: CBO3343.
LL-2,6-Diaminoheptanedioate <=> meso-2,6-Diaminoheptanedioate (R02735, EC 5.1.1.7). Catalysed by diaminopimelate epimerase: dapF (CBO1912).
meso-2,6-Diaminoheptanedioate <=> L-Lysine. meso-2,6-Diaminoheptanedioate <=> L-Lysine + CO2 (R00451, EC 4.1.1.20). Catalysed by diaminopimelate decarboxylase: lysA (CBO3336).
L-Fuculose 1-phosphate <=> (S)-Lactaldehyde + Glycerone phosphate. L-Fuculose 1-phosphate <=> Glycerone phosphate + (S)-Lactaldehyde (R02262, EC 4.1.2.17). Catalysed by L-fuculose-phosphate aldolase: CBO1270.
D-Fructose <=> D-Fructose 1-phosphate. Protein N(pi)-phospho-L-histidine + D-Fructose <=> Protein histidine + D-Fructose 1-phosphate (R03232, EC 2.7.1.202). Catalysed by fructose PTS system EIIBC or EIIC component: CBO1991.
Butanal <=> 1-Butanol. Butanal + NADH + H+ <=> 1-Butanol + NAD+ (R03544, EC 1.1.1.-). Catalysed by butanol dehydrogenase: bdh (CBO1407).
Butanal <=> 1-Butanol. Butanal + NADPH + H+ <=> 1-Butanol + NADP+ (R03545, EC 1.1.1.-). Catalysed by butanol dehydrogenase: bdh.
D-Allose 6-phosphate <=> D-Allulose 6-phosphate (R09030, EC 5.3.1.6). Catalysed by ribose 5-phosphate isomerase B: rpiB.
2,3,4,5-Tetrahydrodipicolinate <=> (2S,4S)-4-Hydroxy-2,3,4,5-tetrahydrodipicolinate. 2,3,4,5-Tetrahydrodipicolinate + NAD+ + H2O <=> (2S,4S)-4-Hydroxy-2,3,4,5-tetrahydrodipicolinate + NADH + H+ (R04198, EC 1.17.1.8). Catalysed by 4-hydroxy-tetrahydrodipicolinate reductase: dapB (CBO0791), dapB (CBO3153).
2,3,4,5-Tetrahydrodipicolinate <=> (2S,4S)-4-Hydroxy-2,3,4,5-tetrahydrodipicolinate. 2,3,4,5-Tetrahydrodipicolinate + NADP+ + H2O <=> (2S,4S)-4-Hydroxy-2,3,4,5-tetrahydrodipicolinate + NADPH + H+ (R04199, EC 1.17.1.8). Catalysed by 4-hydroxy-tetrahydrodipicolinate reductase: dapB.
2,3,4,5-Tetrahydrodipicolinate <=> N-Succinyl-2-L-amino-6-oxoheptanedioate. Succinyl-CoA + 2,3,4,5-Tetrahydrodipicolinate + H2O <=> CoA + N-Succinyl-2-L-amino-6-oxoheptanedioate (R04365, EC 2.3.1.117). Catalysed by 2,3,4,5-tetrahydropyridine-2,6-dicarboxylate N-succinyltransferase: CBO3156.
Chloroacetaldehyde <=> Chloroacetic acid. Chloroacetaldehyde + NAD+ + H2O <=> Chloroacetic acid + NADH + H+ (R05286, EC 1.2.1.3). Catalysed by aldehyde dehydrogenase (NAD+): aldH.
Chloroacetic acid <=> Glycolate. Chloroacetic acid + H2O <=> Glycolate + Hydrochloric acid (R05287, EC 3.8.1.2). Catalysed by 2-haloacid dehalogenase: CBO1023.
trans-3-Chloro-2-propene-1-ol <=> trans-3-Chloroallyl aldehyde. trans-3-Chloro-2-propene-1-ol + NAD+ <=> trans-3-Chloroallyl aldehyde + NADH + H+ (R05233, EC 1.1.1.1). Catalysed by acetaldehyde dehydrogenase / alcohol dehydrogenase: adhE.
trans-3-Chloroallyl aldehyde <=> trans-3-Chloroacrylic acid. trans-3-Chloroallyl aldehyde + H2O <=> trans-3-Chloroacrylic acid + 2 H+ (R05237, EC 1.2.1.3). Catalysed by aldehyde dehydrogenase (NAD+): aldH.
cis-3-Chloro-2-propene-1-ol <=> cis-3-Chloroallyl aldehyde. cis-3-Chloro-2-propene-1-ol + NAD+ <=> cis-3-Chloroallyl aldehyde + NADH + H+ (R05234, EC 1.1.1.1). Catalysed by acetaldehyde dehydrogenase / alcohol dehydrogenase: adhE.
cis-3-Chloroallyl aldehyde <=> cis-3-Chloroacrylic acid. cis-3-Chloroallyl aldehyde + H2O <=> cis-3-Chloroacrylic acid + 2 H+ (R05238, EC 1.2.1.3). Catalysed by aldehyde dehydrogenase (NAD+): aldH.
Phenylpropanoate <=> trans-Cinnamate. Phenylpropanoate + NAD+ <=> trans-Cinnamate + NADH + H+ (R02252, EC 1.3.1.31). Catalysed by 2-enoate reductase: fldZ (CBO2166).
1-Hydroxymethylnaphthalene <=> 1-Naphthaldehyde. 1-Hydroxymethylnaphthalene + NAD+ <=> 1-Naphthaldehyde + NADH + H+ (R06917, EC 1.1.1.1). Catalysed by acetaldehyde dehydrogenase / alcohol dehydrogenase: adhE.
(2-Naphthyl)methanol <=> 2-Naphthaldehyde. (2-Naphthyl)methanol + NAD+ <=> 2-Naphthaldehyde + NADH + H+ (R06927, EC 1.1.1.1). Catalysed by acetaldehyde dehydrogenase / alcohol dehydrogenase: adhE.
3-Hydroxy-5-oxohexanoate <=> 3-Hydroxy-5-oxohexanoyl-CoA. 3-Hydroxy-5-oxohexanoate + Acetyl-CoA <=> 3-Hydroxy-5-oxohexanoyl-CoA + Acetate (R07832, EC 2.8.3.8). Catalysed by acetate CoA/acetoacetate CoA-transferase alpha subunit: ctfA (CBO2847); acetate CoA/acetoacetate CoA-transferase beta subunit: ctfB (CBO2848).
2,4-Diamino-6-nitrotoluene <=> 2,4-Diamino-6-hydroxylaminotoluene (R08034, EC 1.12.99.6, 1.2.7.4). Catalysed by anaerobic carbon-monoxide dehydrogenase iron sulfur subunit: CBO1332; anaerobic carbon-monoxide dehydrogenase catalytic subunit: CBO1331, CBO2218; hydrogenase large subunit: hupL (CBO1840); hydrogenase small subunit: hupS (CBO1841).

Name of this pathway: Microbial metabolism in diverse environments - Clostridium botulinum A ATCC 3502
KEGG pathway cbo01120
Class: Pathway map

[Modules complete in this genome]
Pentose phosphate pathway, non-oxidative phase, fructose-6P => ribose-5P (M00007)
Phosphate acetyltransferase-acetate kinase pathway, acetyl-CoA => acetate (M00579)
